# De Novo Triacylglycerol Biosynthesis TG(20:0/22:2(13Z,16Z)/18:3(9Z,12Z,15Z)) (SMP0152900, PW154569)

Organism: Bos taurus
Category: Metabolite Pathway / Metabolic
Propagated by homology from SMP0019288

## Summary
A triglyceride (TG, triacylglycerol, TAG, or triacylglyceride) is an ester derived from glycerol and three fatty acids. Triglycerides are the main constituents of body fat in humans and other animals, as well as vegetable fat. They are also present in the blood to enable the bidirectional transference of adipose fat and blood glucose from the liver, and are a major component of human skin oils. (Wikipedia) De novo biosynthesis of triglycerides is also known as the phosphatidic acid pathway, and it is mainly associated with the liver and adipose tissue. All membrane-localized enzymes are coloured dark green in the image. First, dihydroxyacetone phosphate (or glycerone phosphate) from glycolysis is used by the cytosolic enzyme glycerol-3-phosphate dehydrogenase [NAD(+)] to synthesize sn-glycerol 3-phosphate. Second, the mitochondrial outer membrane enzyme glycerol-3-phosphate acyltransferase esterifies an acyl-group to the sn-1 position of sn-glycerol 3-phosphate to form 1-acyl-sn-glycerol 3-phosphate (lysophosphatidic acid or LPA). The next three steps are localized to the endoplasmic reticulum membrane. The enzyme 1-acyl-sn-glycerol-3-phosphate acyltransferase converts LPA into phosphatidic acid (1,2-diacyl-sn-glycerol 3-phosphate) by esterifying an acyl-group to the sn-2 position of the glycerol backbone. Next, magnesium-dependent phosphatidate phosphatase catalyzes the conversion of phosphatidic acid into diacylglycerol. Last, the enzyme diacylglycerol O-acyltransferase synthesizes triacylglycerol from diacylglycerol and a fatty acyl-CoA.

## Reactions among these elements
1. Dihydroxyacetone phosphate + NADH => Glycerol 3-phosphate + NAD; catalyst: Glycerol-3-phosphate dehydrogenase [NAD(+)], cytoplasmic (GPD1)
2. Eicosanoyl-CoA + Glycerol 3-phosphate => Coenzyme A + LysoPA(20:0/0:0); catalyst: Glycerol-3-phosphate acyltransferase (GNPAT)
3. LysoPA(20:0/0:0) + Docosadienoyl-CoA => Coenzyme A + PA(20:0/22:2(13Z,16Z)); catalyst: 1-Acyl-sn-glycerol-3-phosphate acyltransferase (AGPAT1)
4. PA(20:0/22:2(13Z,16Z)) + Water => DG(20:0/22:2(13Z,16Z)/0:0) + Phosphate; catalyst: Phosphatidate phosphatase
5. DG(20:0/22:2(13Z,16Z)/0:0) + α-Linolenoyl-CoA => TG(20:0/22:2(13Z,16Z)/18:3(9Z,12Z,15Z)) + Coenzyme A; catalyst: Diacylglycerol O-acyltransferase

## Proteins
Glycerol-3-phosphate dehydrogenase [NAD(+)], cytoplasmic (GPD1, Q5EA88)

## Metabolites
Coenzyme A; DG(20:0/22:2(13Z,16Z)/0:0); Dihydroxyacetone phosphate; Docosadienoyl-CoA; Eicosanoyl-CoA; Glycerol 3-phosphate; Hydrogen Ion; LysoPA(20:0/0:0); NAD; NADH; PA(20:0/22:2(13Z,16Z)); Phosphate; TG(20:0/22:2(13Z,16Z)/18:3(9Z,12Z,15Z)); Water; α-Linolenoyl-CoA

## References
PMID 16305752, PMID 16276094, PMID 11860120, PMID 19393038, PMID 11827942, PMID 12077321